Pathway: Tyrosine metabolism - Prosthecochloris sp. HL-130-GSB
KEGG pathway prs00350
Organism: Prosthecochloris sp. HL-130-GSB (Prokaryotes > Bacteria > Chlorobiota > Prosthecochloris)
The steps and any description are KEGG's general ones. This genome's genes are matched to them by orthology.
Class: Metabolism > Amino acid metabolism

## Reactions
  L-Tyrosine <=> 3-(4-Hydroxyphenyl)pyruvate. L-Tyrosine + 2-Oxoglutarate <=> 3-(4-Hydroxyphenyl)pyruvate + L-Glutamate (R00734, EC 2.6.1.9). Catalysed by histidinol-phosphate aminotransferase: B9H02_04650.
  3-Fumarylpyruvate => Pyruvate + Fumarate. 3-Fumarylpyruvate + H2O <=> Fumarate + Pyruvate (R01085, EC 3.7.1.20). Catalysed by fumarylpyruvate hydrolase: B9H02_06180.
  Succinate semialdehyde => Succinate. Succinate semialdehyde + NAD+ + H2O <=> Succinate + NADH + H+ (R00713, EC 1.2.1.16). Catalysed by succinate-semialdehyde dehydrogenase / glutarate-semialdehyde dehydrogenase: B9H02_09340.
  Succinate semialdehyde => Succinate. Succinate semialdehyde + NADP+ + H2O <=> Succinate + NADPH + H+ (R00714, EC 1.2.1.16, 1.2.1.79). Catalysed by succinate-semialdehyde dehydrogenase / glutarate-semialdehyde dehydrogenase: B9H02_09340.
